One subsystem of blankName (saracardoso/Metabolic_Models), a genome-scale metabolic model of Homo sapiens: 169 reactions and 205 genes (part 1 of 2).

- H+ + leukotriene C4 => 5-L-gamma-glutamyl + LTD4 in the extracellular. MAR01084 (EC 2.3.2.2), encoded by GGT5 or GGT1 or GGTLC2 or GGT7 or GGT2P or GGTLC1 or GGT6. PMID 6122208. Closed in the default model.
- H2O + LTD4 => glycine + leukotriene E4 in the extracellular. MAR01085 (EC 3.4.13.19), encoded by DPEP1 or DPEP3 or DPEP2. PMID 3563417, 6293969. Closed in the default model.
- CoA + H+ + N-acetyl-LTE4 <=> acetyl-CoA + leukotriene E4 in the cytosol. MAR01088 (EC 2.3.1.-), encoded by ZDHHC6 or HHAT or LPCAT2 or NAT14 or SH3GLB1 or ZDHHC8 or PNPLA3 or NAA10 or PORCN or ZDHHC15 or PLA2G15 or ZDHHC2 or YKT6 or NAT9 or NAA40 or LPCAT3 or NAA50 or NAA60 or LPGAT1 or MBOAT7 or PLAAT2 or NAT10 or ZDHHC4 or ESCO1 or MBOAT2 or NAT8 or LIPT1 or LPCAT1 or ZDHHC7 or ZDHHC5 or ZDHHC1 or ZDHHC12 or ZDHHC3 or ZDHHC19 or NAT16 or ZDHHC16 or ESCO2 or MBOAT1 or LCLAT1 or NAA20 or ZDHHC24 or ZDHHC14 or ZDHHC21 or LPCAT4 or ZDHHC13 or ZDHHC22 or MBOAT4 or ZDHHC20 or DGAT2L6 or ZDHHC23 or SATL1 or ZDHHC17 or ZDHHC9 or ZDHHC11 or GLYATL3 or ZDHHC18 or ZDHHC11B or NAA80. PMID 9870464, 9755286, 10833489, 9526099.
- H+ + leukotriene E4 => 11-trans-LTE4 in the cytosol. MAR01087, no gene assigned.
- CoA + H+ + N-acetyl-LTE4 <=> acetyl-CoA + leukotriene E4 in the nucleus. MAR01091 (EC 2.3.1.-), encoded by ZDHHC6 or HHAT or LPCAT2 or NAT14 or SH3GLB1 or ZDHHC8 or PNPLA3 or NAA10 or PORCN or ZDHHC15 or PLA2G15 or ZDHHC2 or YKT6 or NAT9 or NAA40 or LPCAT3 or NAA50 or NAA60 or LPGAT1 or MBOAT7 or PLAAT2 or NAT10 or ZDHHC4 or ESCO1 or MBOAT2 or NAT8 or LIPT1 or LPCAT1 or ZDHHC7 or ZDHHC5 or ZDHHC1 or ZDHHC12 or ZDHHC3 or ZDHHC19 or NAT16 or ZDHHC16 or ESCO2 or MBOAT1 or LCLAT1 or NAA20 or ZDHHC24 or ZDHHC14 or ZDHHC21 or LPCAT4 or ZDHHC13 or ZDHHC22 or MBOAT4 or ZDHHC20 or DGAT2L6 or ZDHHC23 or SATL1 or ZDHHC17 or ZDHHC9 or ZDHHC11 or GLYATL3 or ZDHHC18 or ZDHHC11B or NAA80. PMID 9870464, 9755286, 10833489, 9526099.
- 5,6-epoxytetraene + H2O + NADP+ => H+ + leukotriene A4 + NADPH + O2 in the cytosol. MAR01093 (EC 1.13.11.31, 1.13.11.34), encoded by ALOX5 or ALOX12. PMID 10224163, 9870464, 11323741. Closed in the default model.
- H2O + leukotriene A4 => leukotriene B4 in the cytosol. MAR01080 (EC 3.3.2.6, 3.4.11.6), encoded by LTA4H or RNPEP. PMID 6490615, 2995393.
- leukotriene B4 + NAD+ => 12-keto-LTB4 + H+ + NADH in the cytosol. MAR01100 (EC 1.1.1.184), encoded by DHRS4 or CBR1 or CBR3. PMID 9862787, 11368003, 9799565.
- 12-keto-LTB4 + H+ + NADPH + O2 => 12-oxo-20-hydroxy-LTB4 + H2O + NADP+ in the cytosol. MAR01107 (EC 1.14.13.30), encoded by CYP4F11 or CYP4F22 or CYP4F2 or CYP4F8 or CYP4F3. PMID 9799565, 9862787, 11368003.
- 12-oxo-20-hydroxy-LTB4 + H+ + NADPH + O2 => 12-oxo-20-dihydroxy-LTB4 + H2O + NADP+ in the cytosol. MAR01109 (EC 1.14.13.30), encoded by CYP4F11 or CYP4F22 or CYP4F2 or CYP4F8 or CYP4F3. PMID 9799565, 9862787, 11368003.
- 12-oxo-20-dihydroxy-LTB4 + H+ + NADPH + O2 => 12-oxo-20-trihydroxy-LTB4 + H2O + NADP+ in the cytosol. MAR01111 (EC 1.14.13.30), encoded by CYP4F11 or CYP4F22 or CYP4F2 or CYP4F8 or CYP4F3. PMID 9799565, 9862787, 11368003.
- 12-oxo-20-carboxy-LTB4 + H+ + H2O <=> 12-oxo-20-trihydroxy-LTB4 in the cytosol. MAR01114, no gene assigned. PMID 9799565, 9862787, 11368003.
- 12,20-dioxo-LTB4 + H2O <=> 12-oxo-20-dihydroxy-LTB4 in the cytosol. MAR01113, no gene assigned. PMID 9799565, 9862787, 11368003.
- 12-keto-LTB4 + GSH <=> 12-oxo-c-LTB3 in the cytosol. MAR01119 (EC 2.5.1.18), encoded by MGST1 or GSTO2 or GSTP1 or MGST2 or GSTT2 or GSTZ1 or GSTT2B or GSTM1 or GSTM5 or GSTM3 or MGST3 or PTGES or GSTO1 or HPGDS or GSTM4 or GSTA4 or GSTA3 or GSTA5 or GSTK1 or GSTM2 or GSTA1 or GSTA2. PMID 8244977.
- 10,11-dihydro-12R-hydroxy-LTC4 + NADP+ <=> 12-oxo-c-LTB3 + H+ + NADPH in the cytosol. MAR01123 (EC 1.1.1.184), encoded by DHRS4 or CBR1 or CBR3. PMID 8244977.
- 12-keto-LTB4 + H+ + NADH => 10,11-dihydro-12-oxo-LTB4 + NAD+ in the cytosol. MAR01228 (EC 1.3.1.-), encoded by PTGR1 or HSD17B12 or TECRL. PMID 9862787, 8244977. Closed in the default model.
- 10,11-dihydro-12-oxo-LTB4 + H+ + NADPH => 10,11-dihydro-LTB4 + NADP+ in the cytosol. MAR01231 (EC 1.1.1.184), encoded by DHRS4 or CBR1 or CBR3. PMID 9862787, 8244977. Closed in the default model.
- 10,11-dihydro-LTB4 + H+ + NADPH + O2 => 20-OH-10,11-dihydro-LTB4 + H2O + NADP+ in the cytosol. MAR01234 (EC 1.14.13.30), encoded by CYP4F11 or CYP4F22 or CYP4F2 or CYP4F8 or CYP4F3. PMID 9862787, 8244977. Closed in the default model.
- 20-OH-10,11-dihydro-LTB4 + H+ + NADPH + O2 => 10,11-dihydro-20-dihydroxy-LTB4 + H2O + NADP+ in the cytosol. MAR01236 (EC 1.14.13.30), encoded by CYP4F11 or CYP4F22 or CYP4F2 or CYP4F8 or CYP4F3. PMID 9862787, 8244977.
- 10,11-dihydro-20-dihydroxy-LTB4 + H+ + NADPH + O2 => 10,11-dihydro-20-trihydroxy-LTB4 + H2O + NADP+ in the cytosol. MAR01238 (EC 1.14.13.30), encoded by CYP4F11 or CYP4F22 or CYP4F2 or CYP4F8 or CYP4F3. PMID 9862787, 8244977.
- 10,11-dihydro-20-trihydroxy-LTB4 <=> 20-COOH-10,11-dihydro-LTB4 + H+ + H2O in the cytosol. MAR01241, no gene assigned.
- 20-COOH-10,11-dihydro-LTB4 + NADP+ => 20-COOH-LTB4 + H+ + NADPH in the cytosol. MAR01244 (EC 1.1.1.184), encoded by DHRS4 or CBR1 or CBR3. PMID 9862787, 8847485. Closed in the default model.
- 20-COOH-LTB4 + 2 H+ + NADH => 20-oxo-LTB4 + H2O + NAD+ in the cytosol. MAR01132 (EC 1.2.1.3), encoded by ALDH3A2 or ALDH2 or ALDH1B1 or ALDH9A1 or ALDH7A1. PMID 9799565, 9862787, 11368003. Closed in the default model.
- 20-COOH-LTB4 + ATP + CoA => 20-CoA-20-oxo-LTB4 + AMP + PPi in the cytosol. MAR01248 (EC 6.2.1.3), encoded by ACSL4 or ACSBG1 or ACSL3 or ACSBG2 or SLC27A2 or ACSL1 or ACSL6 or ACSL5 or MEIKIN. PMID 9784915. Closed in the default model.
- H+ + leukotriene B4 + NADPH + O2 => 20-OH-LTB4 + H2O + NADP+ in the cytosol. MAR01126 (EC 1.14.13.30), encoded by CYP4F11 or CYP4F22 or CYP4F2 or CYP4F8 or CYP4F3.
- 20-OH-LTB4 + NAD+ => 20-oxo-LTB4 + H+ + NADH in the cytosol. MAR01129 (EC 1.1.1.1), encoded by ADHFE1 or ADH6 or ADH1A or ADH7 or ADH1B or ADH5 or ADH4 or ADH1C. PMID 9862787, 11368003, 9799565. Closed in the default model.
- 20-OH-LTB4 + H+ + NADPH + O2 => 20-dihydroxy-LTB4 + H2O + NADP+ in the cytosol. MAR01137 (EC 1.14.13.30), encoded by CYP4F11 or CYP4F22 or CYP4F2 or CYP4F8 or CYP4F3. PMID 9799565, 9862787, 11368003.
- 20-dihydroxy-LTB4 + H+ + NADPH + O2 => 20-trihydroxy-LTB4 + H2O + NADP+ in the cytosol. MAR01139 (EC 1.14.13.30), encoded by CYP4F11 or CYP4F22 or CYP4F2 or CYP4F8 or CYP4F3. PMID 9799565, 9862787, 11368003.
- GSH + leukotriene A4 => leukotriene C4 in the cytosol. MAR01081 (EC 4.4.1.20), encoded by LTC4S. PMID 8052639, 7937884.
- H2O + leukotriene C4 => glutamate + LTD4 in the cytosol. MAR04796 (EC 2.3.2.2), encoded by GGT5 or GGT1 or GGTLC2 or GGT7 or GGT2P or GGT6 or GGTLC3. PMID 1968061. Closed in the default model.
- H2O + leukotriene A4 => 12-epi-LTB4 in the cytosol. MAR01092, no gene assigned.
- H+ + leukotriene A4 + NADPH + O2 => 5,6-epoxytetraene + H2O + NADP+ in the nucleus. MAR01096 (EC 1.13.11.31, 1.13.11.34), encoded by ALOX5 or ALOX12. PMID 10224163, 9870464, 11323741.
- 13,14-dihydro-15-oxo-lipoxin A4 + NADP+ <=> 15-oxo-lipoxin A4 + H+ + NADPH in the cytosol. MAR01098 (EC 1.1.1.-), encoded by HSD17B14 or HSD3B7 or DHRS2 or HTATIP2 or RDH10 or MDH1B or RDH12 or CBR4 or CTBP1 or RDH13 or BDH2 or HSD11B1L or SDR9C7 or SDR16C5 or HSD11B2 or SDR42E2 or SDR42E1 or WWOX or AKR1C1 or ADH5 or AKR1B10 or HSD17B11 or AKR1C4 or HSD17B8 or AKR1B15 or RDH14. PMID 10837478.
- 15-oxo-lipoxin A4 + H+ + NADH <=> lipoxin A4 + NAD+ in the cytosol. MAR01097 (EC 1.1.1.141), encoded by HPGD.
- 13,14-dihydro-15-oxo-lipoxin A4 + H+ + NADPH <=> 13,14-dihydro-lipoxin A4 + NADP+ in the cytosol. MAR01099 (EC 1.1.1.141), encoded by HPGD.
- leukotriene B4 + NAD+ => 12-keto-LTB4 + H+ + NADH in the mitochondria. MAR01101 (EC 1.1.1.184), encoded by DHRS4 or CBR1 or CBR3. PMID 9862787, 11368003, 9799565. Closed in the default model.
- 12-keto-LTB4 + GSH <=> 12-oxo-c-LTB3 in the mitochondria. MAR01120 (EC 2.5.1.18), encoded by MGST1 or GSTO2 or GSTP1 or MGST2 or GSTT2 or GSTZ1 or GSTT2B or GSTM1 or GSTM5 or GSTM3 or MGST3 or PTGES or GSTO1 or HPGDS or GSTM4 or GSTA4 or GSTA3 or GSTA5 or GSTK1 or GSTM2 or GSTA1 or GSTA2. PMID 8244977.
- 10,11-dihydro-12R-hydroxy-LTC4 + NADP+ <=> 12-oxo-c-LTB3 + H+ + NADPH in the mitochondria. MAR01124 (EC 1.1.1.184), encoded by DHRS4 or CBR1 or CBR3. PMID 8244977.
- 12-keto-LTB4 + H+ + NADH => 10,11-dihydro-12-oxo-LTB4 + NAD+ in the mitochondria. MAR01229 (EC 1.3.1.-), encoded by PTGR1 or HSD17B12 or TECRL. PMID 9862787, 8244977. Closed in the default model.
- 10,11-dihydro-12-oxo-LTB4 + H+ + NADPH => 10,11-dihydro-LTB4 + NADP+ in the mitochondria. MAR01232 (EC 1.1.1.184), encoded by DHRS4 or CBR1 or CBR3. PMID 9862787, 8244977. Closed in the default model.
- leukotriene B4 + NADP+ => 12-keto-LTB4 + H+ + NADPH in the mitochondria. MAR01102 (EC 1.1.1.184), encoded by DHRS4 or CBR1 or CBR3. PMID 7929234, 1326548.
- leukotriene B4 + NAD+ => 12-keto-LTB4 + H+ + NADH in the endoplasmic reticulum. MAR01103 (EC 1.1.1.184), encoded by DHRS4 or CBR1 or CBR3. PMID 9862787, 11368003, 9799565.
- 12-keto-LTB4 + H+ + NADPH + O2 => 12-oxo-20-hydroxy-LTB4 + H2O + NADP+ in the endoplasmic reticulum. MAR01108 (EC 1.14.13.30), encoded by CYP4F11 or CYP4F22 or CYP4F2 or CYP4F8 or CYP4F3. PMID 9799565, 9862787, 11368003.
- 12-oxo-20-hydroxy-LTB4 + H+ + NADPH + O2 => 12-oxo-20-dihydroxy-LTB4 + H2O + NADP+ in the endoplasmic reticulum. MAR01110 (EC 1.14.13.30), encoded by CYP4F11 or CYP4F22 or CYP4F2 or CYP4F8 or CYP4F3. PMID 9799565, 9862787, 11368003.
- 12-oxo-20-dihydroxy-LTB4 + H+ + NADPH + O2 => 12-oxo-20-trihydroxy-LTB4 + H2O + NADP+ in the endoplasmic reticulum. MAR01112 (EC 1.14.13.30), encoded by CYP4F11 or CYP4F22 or CYP4F2 or CYP4F8 or CYP4F3. PMID 9799565, 9862787, 11368003.
- 12-oxo-20-carboxy-LTB4 + H+ + H2O <=> 12-oxo-20-trihydroxy-LTB4 in the endoplasmic reticulum. MAR01115, no gene assigned. PMID 9799565, 9862787, 11368003.
- 12-keto-LTB4 + GSH <=> 12-oxo-c-LTB3 in the endoplasmic reticulum. MAR01121 (EC 2.5.1.18), encoded by MGST1 or GSTO2 or GSTP1 or MGST2 or GSTT2 or GSTZ1 or GSTT2B or GSTM1 or GSTM5 or GSTM3 or MGST3 or PTGES or GSTO1 or HPGDS or GSTM4 or GSTA4 or GSTA3 or GSTA5 or GSTK1 or GSTM2 or GSTA1 or GSTA2. PMID 8244977.
- leukotriene B4 + NADP+ => 12-keto-LTB4 + H+ + NADPH in the peroxisome. MAR01105 (EC 1.1.1.184), encoded by DHRS4 or CBR1 or CBR3. PMID 7929234, 1326548.
- 12-keto-LTB4 + GSH <=> 12-oxo-c-LTB3 in the peroxisome. MAR01122 (EC 2.5.1.18), encoded by MGST1 or GSTO2 or GSTP1 or MGST2 or GSTT2 or GSTZ1 or GSTT2B or GSTM1 or GSTM5 or GSTM3 or MGST3 or PTGES or GSTO1 or HPGDS or GSTM4 or GSTA4 or GSTA3 or GSTA5 or GSTK1 or GSTM2 or GSTA1 or GSTA2. PMID 8244977.
- 10,11-dihydro-12R-hydroxy-LTC4 + NADP+ <=> 12-oxo-c-LTB3 + H+ + NADPH in the peroxisome. MAR01125 (EC 1.1.1.184), encoded by DHRS4 or CBR1 or CBR3. PMID 8244977.
- 12-keto-LTB4 + H+ + NADH => 10,11-dihydro-12-oxo-LTB4 + NAD+ in the peroxisome. MAR01230 (EC 1.3.1.-), encoded by PTGR1 or HSD17B12 or TECRL. PMID 9862787, 8244977.
- 10,11-dihydro-12-oxo-LTB4 + H+ + NADPH => 10,11-dihydro-LTB4 + NADP+ in the peroxisome. MAR01233 (EC 1.1.1.184), encoded by DHRS4 or CBR1 or CBR3. PMID 9862787, 8244977. Closed in the default model.
- 10,11-dihydro-12-epi-LTB4 + NADP+ <=> 10,11-dihydro-12-oxo-LTB4 + H+ + NADPH in the peroxisome. MAR01282 (EC 1.1.1.184), encoded by DHRS4 or CBR1 or CBR3.
- leukotriene B4 + NAD+ => 12-keto-LTB4 + H+ + NADH in the peroxisome. MAR01106 (EC 1.1.1.184), encoded by DHRS4 or CBR1 or CBR3. PMID 9862787, 11368003, 9799565. Closed in the default model.
- 12-oxo-10,11-dihydro-20-COOH-LTB4 + NADP+ <=> 12-oxo-20-carboxy-LTB4 + H+ + NADPH in the cytosol. MAR01116 (EC 1.1.1.184), encoded by DHRS4 or CBR1 or CBR3. PMID 8244977, 9862787.
- 12-oxo-10,11-dihydro-20-COOH-LTB4 + NADP+ <=> 12-oxo-20-carboxy-LTB4 + H+ + NADPH in the endoplasmic reticulum. MAR01117 (EC 1.1.1.184), encoded by DHRS4 or CBR1 or CBR3. PMID 8244977, 9862787.
- H+ + leukotriene B4 + NADPH + O2 => 20-OH-LTB4 + H2O + NADP+ in the mitochondria. MAR01127 (EC 1.14.13.30), encoded by CYP4F11 or CYP4F22 or CYP4F2 or CYP4F8 or CYP4F3.
- 20-OH-LTB4 + NAD+ <=> 20-oxo-LTB4 + H+ + NADH in the mitochondria. MAR01130 (EC 1.1.1.1), encoded by ADHFE1 or ADH6 or ADH1A or ADH7 or ADH1B or ADH5 or ADH4 or ADH1C. PMID 9862787, 11368003, 9799565.
- 20-COOH-LTB4 + 2 H+ + NADH <=> 20-oxo-LTB4 + H2O + NAD+ in the mitochondria. MAR01133 (EC 1.2.1.3), encoded by ALDH3A2 or ALDH2 or ALDH1B1 or ALDH9A1 or ALDH7A1. PMID 9799565, 9862787, 11368003.
- H+ + leukotriene B4 + NADPH + O2 => 20-OH-LTB4 + H2O + NADP+ in the endoplasmic reticulum. MAR01128 (EC 1.14.13.30), encoded by CYP4F11 or CYP4F22 or CYP4F2 or CYP4F8 or CYP4F3. Closed in the default model.
- 20-OH-LTB4 + NAD+ => 20-oxo-LTB4 + H+ + NADH in the endoplasmic reticulum. MAR01131 (EC 1.1.1.1), encoded by ADHFE1 or ADH6 or ADH1A or ADH7 or ADH1B or ADH5 or ADH4 or ADH1C. PMID 9862787, 11368003, 9799565. Closed in the default model.
- 20-OH-LTB4 + H+ + NADPH + O2 => 20-dihydroxy-LTB4 + H2O + NADP+ in the endoplasmic reticulum. MAR01138 (EC 1.14.13.30), encoded by CYP4F11 or CYP4F22 or CYP4F2 or CYP4F8 or CYP4F3. PMID 9799565, 9862787, 11368003. Closed in the default model.
- 20-dihydroxy-LTB4 => 20-oxo-LTB4 + H2O in the endoplasmic reticulum. MAR01136, no gene assigned. PMID 9799565, 9862787, 11368003. Closed in the default model.
- 20-dihydroxy-LTB4 + H+ + NADPH + O2 => 20-trihydroxy-LTB4 + H2O + NADP+ in the endoplasmic reticulum. MAR01140 (EC 1.14.13.30), encoded by CYP4F11 or CYP4F22 or CYP4F2 or CYP4F8 or CYP4F3. PMID 9799565, 9862787, 11368003. Closed in the default model.
- 20-COOH-LTB4 + 2 H+ + NADH => 20-oxo-LTB4 + H2O + NAD+ in the endoplasmic reticulum. MAR01134 (EC 1.2.1.3), encoded by ALDH3A2 or ALDH2 or ALDH1B1 or ALDH9A1 or ALDH7A1. PMID 9799565, 9862787, 11368003. Closed in the default model.
- 20-COOH-LTB4 + H+ + H2O => 20-trihydroxy-LTB4 in the endoplasmic reticulum. MAR01142, no gene assigned. PMID 9799565, 9862787, 11368003. Closed in the default model.
- 5-oxo-6-trans-LTB4 + H+ + NADPH <=> 6-trans-LTB4 + NADP+ in the cytosol. MAR01146 (EC 1.1.1.184), encoded by DHRS4 or CBR1 or CBR3. PMID 9694844.
- 5-oxo-6-trans-LTB4 + H+ + NADPH <=> 6-trans-LTB4 + NADP+ in the mitochondria. MAR01147 (EC 1.1.1.184), encoded by DHRS4 or CBR1 or CBR3. PMID 9694844.
- 5-oxo-6-trans-LTB4 + H+ + NADPH <=> 6-trans-LTB4 + NADP+ in the peroxisome. MAR01148 (EC 1.1.1.184), encoded by DHRS4 or CBR1 or CBR3. PMID 9694844.
- 5-oxo-6-trans-LTB4 + H+ + NADPH <=> 6,7-dihydro-5-oxo-LTB4 + NADP+ in the cytosol. MAR01149, encoded by CYP3A43 or CYP2D6 or CYP3A5 or CYP2C18 or CYP2E1 or CYP2J2 or CYP19A1 or CYP1B1 or CYP2C9 or CYP2C8 or CYP1A1 or CYP1A2 or CYP4B1 or CYP2U1 or CYP3A4 or CYP3A7 or CYP2S1 or CYP4F11 or CYP4Z1 or CYP4F12 or CYP4X1 or CYP4F8 or CYP2B6 or CYP2F1 or CYP2A13 or CYP2A7 or CYP2A6 or CYP3A7-CYP3A51P.
- 6,7-dihydro-5-oxo-LTB4 + H+ + NADPH <=> 6,7-dihydro-LTB4 + NADP+ in the cytosol. MAR01153 (EC 1.14.14.1), encoded by CYP3A43 or CYP2D6 or CYP3A5 or CYP2C18 or CYP2E1 or CYP2J2 or CYP19A1 or CYP1B1 or CYP2C9 or CYP2C8 or CYP1A1 or CYP1A2 or CYP4B1 or CYP2U1 or CYP3A4 or CYP3A7 or CYP2C19 or CYP2S1 or CYP4F11 or CYP4Z1 or CYP4F12 or CYP4X1 or CYP4F8 or CYP2B6 or CYP2F1 or CYP2A13 or CYP2A7 or CYP2A6 or CYP3A7-CYP3A51P. PMID 9694844.
- 5-oxo-12(R)-hydroxy-eicosa-(8E,10E,14Z)-trienoyl-CoA + AMP + PPi <=> 6,7-dihydro-5-oxo-LTB4 + ATP + CoA in the cytosol. MAR01157 (EC 6.2.1.3), encoded by ACSL4 or ACSBG1 or ACSL3 or ACSBG2 or SLC27A2 or ACSL1 or ACSL6 or ACSL5 or MEIKIN. PMID 9784915.
- 5-oxo-6-trans-LTB4 + H+ + NADPH <=> 6,7-dihydro-5-oxo-LTB4 + NADP+ in the mitochondria. MAR01150, encoded by CYP3A43 or CYP2D6 or CYP3A5 or CYP2C18 or CYP2E1 or CYP2J2 or CYP19A1 or CYP1B1 or CYP2C9 or CYP2C8 or CYP1A1 or CYP1A2 or CYP4B1 or CYP2U1 or CYP3A4 or CYP3A7 or CYP2S1 or CYP4F11 or CYP4Z1 or CYP4F12 or CYP4X1 or CYP4F8 or CYP2B6 or CYP2F1 or CYP2A13 or CYP2A7 or CYP2A6 or CYP3A7-CYP3A51P.
- 6,7-dihydro-5-oxo-LTB4 + H+ + NADPH <=> 6,7-dihydro-LTB4 + NADP+ in the mitochondria. MAR01154 (EC 1.14.14.1), encoded by CYP3A43 or CYP2D6 or CYP3A5 or CYP2C18 or CYP2E1 or CYP2J2 or CYP19A1 or CYP1B1 or CYP2C9 or CYP2C8 or CYP1A1 or CYP1A2 or CYP4B1 or CYP2U1 or CYP3A4 or CYP3A7 or CYP2C19 or CYP2S1 or CYP4F11 or CYP4Z1 or CYP4F12 or CYP4X1 or CYP4F8 or CYP2B6 or CYP2F1 or CYP2A13 or CYP2A7 or CYP2A6 or CYP3A7-CYP3A51P. PMID 9694844.
- 5-oxo-12(R)-hydroxy-eicosa-(8E,10E,14Z)-trienoyl-CoA + AMP + PPi <=> 6,7-dihydro-5-oxo-LTB4 + ATP + CoA in the mitochondria. MAR01158 (EC 6.2.1.3), encoded by ACSL4 or ACSBG1 or ACSL3 or ACSBG2 or SLC27A2 or ACSL1 or ACSL6 or ACSL5 or MEIKIN. PMID 9784915.
- 5-oxo-6-trans-LTB4 + H+ + NADPH <=> 6,7-dihydro-5-oxo-LTB4 + NADP+ in the endoplasmic reticulum. MAR01151, encoded by CYP3A43 or CYP2D6 or CYP3A5 or CYP2C18 or CYP2E1 or CYP2J2 or CYP19A1 or CYP1B1 or CYP2C9 or CYP2C8 or CYP1A1 or CYP1A2 or CYP4B1 or CYP2U1 or CYP3A4 or CYP3A7 or CYP2S1 or CYP4F11 or CYP4Z1 or CYP4F12 or CYP4X1 or CYP4F8 or CYP2B6 or CYP2F1 or CYP2A13 or CYP2A7 or CYP2A6 or CYP3A7-CYP3A51P.
- 6,7-dihydro-5-oxo-LTB4 + H+ + NADPH <=> 6,7-dihydro-LTB4 + NADP+ in the endoplasmic reticulum. MAR01155 (EC 1.14.14.1), encoded by CYP3A43 or CYP2D6 or CYP3A5 or CYP2C18 or CYP2E1 or CYP2J2 or CYP19A1 or CYP1B1 or CYP2C9 or CYP2C8 or CYP1A1 or CYP1A2 or CYP4B1 or CYP2U1 or CYP3A4 or CYP3A7 or CYP2C19 or CYP2S1 or CYP4F11 or CYP4Z1 or CYP4F12 or CYP4X1 or CYP4F8 or CYP2B6 or CYP2F1 or CYP2A13 or CYP2A7 or CYP2A6 or CYP3A7-CYP3A51P. PMID 9694844.
- 5-oxo-6-trans-LTB4 + H+ + NADPH <=> 6,7-dihydro-5-oxo-LTB4 + NADP+ in the peroxisome. MAR01152, encoded by CYP3A43 or CYP2D6 or CYP3A5 or CYP2C18 or CYP2E1 or CYP2J2 or CYP19A1 or CYP1B1 or CYP2C9 or CYP2C8 or CYP1A1 or CYP1A2 or CYP4B1 or CYP2U1 or CYP3A4 or CYP3A7 or CYP2S1 or CYP4F11 or CYP4Z1 or CYP4F12 or CYP4X1 or CYP4F8 or CYP2B6 or CYP2F1 or CYP2A13 or CYP2A7 or CYP2A6 or CYP3A7-CYP3A51P.
- 6,7-dihydro-5-oxo-LTB4 + H+ + NADPH <=> 6,7-dihydro-LTB4 + NADP+ in the peroxisome. MAR01156 (EC 1.14.14.1), encoded by CYP3A43 or CYP2D6 or CYP3A5 or CYP2C18 or CYP2E1 or CYP2J2 or CYP19A1 or CYP1B1 or CYP2C9 or CYP2C8 or CYP1A1 or CYP1A2 or CYP4B1 or CYP2U1 or CYP3A4 or CYP3A7 or CYP2C19 or CYP2S1 or CYP4F11 or CYP4Z1 or CYP4F12 or CYP4X1 or CYP4F8 or CYP2B6 or CYP2F1 or CYP2A13 or CYP2A7 or CYP2A6 or CYP3A7-CYP3A51P. PMID 9694844.
- 5-oxo-12(R)-hydroxy-eicosa-(8E,10E,14Z)-trienoyl-CoA + AMP + PPi <=> 6,7-dihydro-5-oxo-LTB4 + ATP + CoA in the peroxisome. MAR01160 (EC 6.2.1.3), encoded by ACSL4 or ACSBG1 or ACSL3 or ACSBG2 or SLC27A2 or ACSL1 or ACSL6 or ACSL5 or MEIKIN. PMID 9784915.
- 5-oxo-12(R)-hydroxy-eicosa-(8E,10E,14Z)-trienoyl-CoA + AMP + PPi => 6,7-dihydro-5-oxo-LTB4 + ATP + CoA in the endoplasmic reticulum. MAR01159 (EC 6.2.1.3), encoded by ACSL4 or ACSBG1 or ACSL3 or ACSBG2 or SLC27A2 or ACSL1 or ACSL6 or ACSL5 or MEIKIN. PMID 9784915. Closed in the default model.
- 5-oxo-12(R)-hydroxy-eicosa-(8E,10E,14Z)-trienoyl-CoA + O2 => 5-oxo-12(R)-hydroxy-eicosa-(2E,8E,10E,14Z)-tetraenoyl-CoA + H2O2 in the mitochondria. MAR01161 (EC 1.3.3.6), encoded by ACOX3 or ACOX1. PMID 7649996.

Subsystem: Leukotriene metabolism